One subsystem of 1460650.0 (lanl/friendlyNets), a genome-scale metabolic model of Bacillus sp. JCM 19056: 28 reactions and 37 genes.
The model file names no subsystems; reactions are grouped by the subsystem or pathway that their identifiers have in BiGG, VMH, KEGG or MetaCyc, so a group may be only a fragment of its pathway.

1. ATP:L-aspartate 4-phosphotransferase, EC 2.7.2.4
   ATP + L-Aspartate <-> 4-Phospho-L-aspartate + ADP  (cytosol)
   Genes: WP_025649453.1 or WP_146277277.1 or WP_176283117.1

2. L-Aspartate-4-semialdehyde:NADP+ oxidoreductase (phosphorylating), EC 1.2.1.11
   NADPH + H+ + 4-Phospho-L-aspartate -> NADP + Phosphate + L-Aspartate4-semialdehyde  (cytosol)
   Genes: WP_102422478.1

3. L-Homoserine:NAD+ oxidoreductase, EC 1.1.1.3
   L-Homoserine + NAD <-> NADH + H+ + L-Aspartate4-semialdehyde  (cytosol)
   Genes: WP_003151938.1

4. L-Homoserine:NADP+ oxidoreductase, EC 1.1.1.3
   NADP + L-Homoserine <-> NADPH + H+ + L-Aspartate4-semialdehyde  (cytosol)
   Genes: WP_003151938.1

5. ATP:(R)-glycerate 3-phosphotransferase, EC 2.7.1.31
   Glycerate + ATP -> 3-Phosphoglycerate + ADP + H+  (cytosol)
   Genes: WP_003153581.1 or WP_176283080.1

6. 3-Phospho-D-glycerate:NAD+ 2-oxidoreductase, EC 1.1.1.95
   NAD + 3-Phosphoglycerate <-> 3-Phosphonooxypyruvate + NADH + H+  (cytosol)
   Genes: WP_176283406.1

7. 3-Phosphoserine:2-oxoglutarate aminotransferase, EC 2.6.1.52
   2-Oxoglutarate + phosphoserine <-> L-Glutamate + 3-Phosphonooxypyruvate  (cytosol)
   Genes: WP_077722012.1

8. glycine:oxygen oxidoreductase (deaminating), EC 1.4.3.19, 1.4.3.2, 1.4.3.3
   H2O + O2 + Glycine -> NH3 + H2O2 + Glyoxalate  (cytosol)
   Genes: WP_176283256.1

9. D-Glycerate:NADP+ 2-oxidoreductase, EC 1.1.1.79, 1.1.1.81
   NADP + Glycerate <-> Hydroxypyruvate + NADPH + H+  (cytosol)
   Genes: WP_070082431.1 or WP_094247881.1

10. L-Serine:pyruvate aminotransferase, EC 2.6.1.51
   Pyruvate + L-Serine <-> L-Alanine + Hydroxypyruvate  (cytosol)
   Genes: WP_077722789.1

11. D-Glycerate:NAD+ 2-oxidoreductase, EC 1.1.1.26, 1.1.1.29, 1.1.1.81
   NAD + Glycerate <-> NADH + H+ + Hydroxypyruvate  (cytosol)
   Genes: WP_070082431.1 or WP_094247881.1

12. ATP:L-homoserine O-phosphotransferase, EC 2.7.1.39
   ATP + L-Homoserine -> O-Phospho-L-homoserine + ADP + H+  (cytosol)
   Genes: WP_077722782.1 or WP_070081470.1

13. O-phospho-L-homoserine phosphate-lyase (adding water;L-threonine-forming), EC 4.2.3.1, 4.2.99.2
   H2O + O-Phospho-L-homoserine -> Phosphate + L-Threonine  (cytosol)
   Genes: WP_176283647.1

14. L-threonine ammonia-lyase (2-oxobutanoate-forming), EC 4.3.1.19
   L-Threonine -> 2-Oxobutyrate + NH3  (cytosol)
   Genes: WP_031379000.1

15. L-Threonine:NAD+ oxidoreductase, EC 1.1.1.103
   NAD + L-Threonine <-> L-2-Amino-acetoacetate + NADH + H+  (cytosol)
   Genes: WP_043867101.1

16. O-phospho-L-serine phosphohydrolase, EC 3.1.3.3
   phosphoserine + H2O -> Phosphate + L-Serine  (cytosol)
   Genes: WP_003156170.1

17. L-serine ammonia-lyase, EC 4.2.1.13, 4.3.1.17, 4.3.1.19
   L-Serine -> NH3 + Pyruvate  (cytosol)
   Genes: WP_031379000.1 or (WP_003154325.1 and WP_003154324.1)

18. 5,10-Methylenetetrahydrofolate:glycine hydroxymethyltransferase, EC 2.1.2.1
   H2O + Glycine + 5-10-Methylenetetrahydrofolate <-> Tetrahydrofolate + L-Serine  (cytosol)
   Genes: WP_176283583.1

19. L-serine hydro-lyase [adding 1-C-(indol-3-yl)glycerol 3-phosphate; L-tryptophan and glyceraldehyde-3-phosphate-forming], EC 4.2.1.20
   L-Serine + Indoleglycerol phosphate -> H2O + L-Tryptophan + Glyceraldehyde3-phosphate  (cytosol)
   Genes: WP_176283401.1 and WP_176283400.1

20. L-serine hydro-lyase (adding homocysteine; L-cystathionine-forming), EC 4.2.1.22
   L-Serine + Homocysteine <-> (2R)-2-azaniumyl-4-{[(2R)-2-azaniumyl-2-carboxylatoethyl]sulfanyl}butanoate + H2O  (cytosol)
   Genes: WP_077722632.1

21. S-aminomethyldihydrolipoylprotein:(6S)-tetrahydrofolate aminomethyltransferase (ammonia-forming), EC 2.1.2.10
   Tetrahydrofolate + S-Aminomethyldihydrolipoylprotein -> Dihydrolipolprotein + NH3 + 5-10-Methylenetetrahydrofolate  (cytosol)
   Genes: WP_003151844.1 and WP_176283424.1

22. glycine:lipoylprotein oxidoreductase (decarboxylating and acceptor-aminomethylating), EC 1.4.4.2
   Lipoylprotein + Glycine + H+ -> S-Aminomethyldihydrolipoylprotein + CO2  (cytosol)
   Genes: WP_070082106.1 or WP_077722590.1

23. L-cystathionine cysteine-lyase (deaminating; 2-oxobutanoate-forming), EC 4.4.1.1
   H2O + Cystathionine -> NH3 + L-Cysteine + 2-Oxobutyrate  (cytosol)
   Genes: WP_077722631.1

24. D-serine ammonia-lyase, EC 4.3.1.18
   D-Serine -> NH3 + Pyruvate  (cytosol)
   Genes: WP_176283409.1

25. choline dehydrogenase, EC 1.1.1.1
   NAD + Choline <-> NADH + H+ + Betaine aldehyde  (cytosol)
   Genes: WP_176283358.1 or WP_176283340.1 or WP_176283134.1 or WP_003152181.1

26. p-cumic alcohol:NAD+ oxidoreductase, EC 1.2.1.8
   Betaine aldehyde + H2O + NAD -> BET + NADH + 2 H+  (cytosol)
   Genes: WP_003152180.1

27. p-Cumic alcohol:NADP+ oxidoreductase, EC 1.2.1.8
   H2O + NADP + Betaine aldehyde -> NADPH + 2 H+ + BET  (cytosol)
   Genes: WP_003152180.1

28. Acetyl-CoA:glycine C-acetyltransferase, EC 2.3.1.29
   Acetyl-CoA + Glycine -> CoA + L-2-Amino-acetoacetate  (cytosol)
   Genes: WP_109955188.1

Subsystem: Glycine, serine and threonine metabolism